One subsystem of filtered-Reactions.tbl (DriesClose/Validation-PaRMMoSaHN), a genome-scale metabolic model of an organism or community that the file does not name: 7 reactions and 3 genes.

- H+ + Octanoyl-ACP + Malonyl-acyl-carrierprotein- → CO2 + 3-oxodecanoyl-acp + ACP in the cytosol. Octanoyl-[acyl-carrier protein]:malonyl-[acyl-carrier-protein] C-acyltransferase (decarboxylating) (EC 2.3.1.180), encoded by MAHDIM_04390 or MAHDIM_04605 or MAHDIM_04625.
- H+ + Myristoyl-ACP + Malonyl-acyl-carrierprotein- → CO2 + 3-oxohexadecanoyl-acp + ACP in the cytosol. Tetradecanoyl-[acyl-carrier protein]:malonyl-[acyl-carrier-protein] C-acyltransferase (decarboxylating) (EC 2.3.1.180), encoded by MAHDIM_04390 or MAHDIM_04605 or MAHDIM_04625.
- H+ + Dodecanoyl-ACP + Malonyl-acyl-carrierprotein- → CO2 + 3-oxotetradecanoyl-acp + ACP in the cytosol. dodecanoyl-[acyl-carrier-protein]:malonyl-[acyl-carrier-protein] C-acyltransferase (decarboxylating) (EC 2.3.1.180), encoded by MAHDIM_04390 or MAHDIM_04605 or MAHDIM_04625.
- H+ + Butyryl-ACP + Malonyl-acyl-carrierprotein- → CO2 + 3-Oxohexanoyl-[acp] + ACP in the cytosol. butyryl-[acyl-carrier protein]:malonyl-[acyl-carrier-protein] C-acyltransferase (decarboxylating) (EC 2.3.1.180), encoded by MAHDIM_04390 or MAHDIM_04605 or MAHDIM_04625.
- H+ + Malonyl-acyl-carrierprotein- + Acetyl-ACP → CO2 + Acetoacetyl-ACP + ACP in the cytosol. Acyl-[acyl-carrier-protein]:malonyl-[acyl-carrier-protein] C-acyltransferase (decarboxylating) (EC 2.3.1.180), encoded by MAHDIM_04390 or MAHDIM_04605 or MAHDIM_04625.
- H+ + Decanoyl-ACP + Malonyl-acyl-carrierprotein- → CO2 + 3-oxododecanoyl-acp + ACP in the cytosol. Decanoyl-[acyl-carrier protein]:malonyl-[acyl-carrier-protein] C-acyltransferase (decarboxylating) (EC 2.3.1.180), encoded by MAHDIM_04390 or MAHDIM_04605 or MAHDIM_04625.
- H+ + Hexanoyl-ACP + Malonyl-acyl-carrierprotein- → CO2 + 3-oxooctanoyl-acp + ACP in the cytosol. hexanoyl-[acyl-carrier protein]:malonyl-[acyl-carrier-protein] C-acyltransferase (decarboxylating) (EC 2.3.1.180), encoded by MAHDIM_04390 or MAHDIM_04605 or MAHDIM_04625.

Subsystem: petroselinate biosynthesis